output_orthofinder_from_LF82 (PaulineGHG/aucomana): queuosine biosynthesis
Organism: an organism or community that the file does not name
3 reactions and 3 genes.

1. NadPH-dependent 7-cyano-7-deazaguanine reductase (RXN0-4022)
   preQ0 + 2 NADPH + 3 H+ → preQ1 + 2 NADP+  (cytosol)
   Genes: UTI89_C3164

2. Queuine tRNA-ribosyltransferase (RXN0-1321)
   a guanine34 in tRNA + preQ1 → a 7-aminomethyl-7-deazaguanosine34 in tRNA + guanine  (cytosol)
   Genes: UTI89_C0428

3. S-adenosylmethionine:tRNA ribosyltransferase-isomerase (RXN0-1342)
   S-adenosyl-L-methionine + a 7-aminomethyl-7-deazaguanosine34 in tRNA → an epoxyqueuosine34 in tRNA + adenine + L-methionine + H+  (cytosol)
   Genes: UTI89_C0427

Genes: UTI89_C0428, UTI89_C0427, UTI89_C3164